AGORA2 Escherichia coli KTE224: ROS detoxification
Organism: Escherichia coli KTE224
3 reactions and 6 genes.

1. Superoxide Dismutase, EC 1.15.1.1
   2 H+ + 2 superoxide -> Hydrogen peroxide + O2  (cytosol)
   Genes: A17M_RS22630 or (A17M_RS11845 or WP_000007283.1)

2. hydrogen peroxide reductase (thioredoxin), EC 1.11.1.7
   Hydrogen peroxide + Reduced thioredoxin -> 2 H2O + Oxidized thioredoxin  (cytosol)
   Genes: A17M_RS00480

3. Hydrogen-Peroxide:Hydrogen-Peroxide Oxidoreductase Ec:1.11.1.6
   2 Hydrogen peroxide -> 2 H2O + O2  (cytosol)
   Genes: (A17M_RS11475 or A17M_RS22440) or (A17M_RS22440 or A17M_RS11475)